One subsystem of AGORA2 Escherichia coli TW09098, a genome-scale metabolic model of Escherichia coli TW09098, version 2.01: 16 reactions and 9 genes.

1. 1-deoxy-D-xylulose 5-phosphate synthase, EC 4.1.3.37
   Glyceraldehyde 3-phosphate + proton + Pyruvate → Carbon dioxide + 1-deoxy-D-xylulose 5-phosphate  (cytosol)
   Genes: 1005519.3.627.peg
   MetaNetX MNXR55306

2. 1-deoxy-D-xylulose reductoisomerase, reversible, EC 1.1.1.267
   1-deoxy-D-xylulose 5-phosphate + proton + Nicotinamide adenine dinucleotide phosphate - reduced ⇌ 2-C-methyl-D-erythritol 4-phosphate + Nicotinamide adenine dinucleotide phosphate  (cytosol)
   Genes: ECTW09098_RS24100
   MetaNetX MNXR1818

3. 2-C-methyl-D-erythritol 4-phosphate cytidylyltransferase, EC 2.7.7.60
   2-C-methyl-D-erythritol 4-phosphate + CTP + proton → 4-(cytidine 5-diphospho)-2-C-methyl-D-erythritol + Diphosphate  (cytosol)
   Genes: ECTW09098_RS08715
   MetaNetX MNXR69431

4. 4-(cytidine 5-diphospho)-2-C-methyl-D-erythritol kinase, EC 2.7.1.148
   4-(cytidine 5-diphospho)-2-C-methyl-D-erythritol + ATP → 2-phospho-4-(cytidine 5-diphospho)-2-C-methyl-D-erythritol + ADP + proton  (cytosol)
   Genes: ECTW09098_RS17315
   MetaNetX MNXR1102

5. 2-C-methyl-D-erythritol 2,4-cyclodiphosphate synthase, EC 4.6.1.12
   2-phospho-4-(cytidine 5-diphospho)-2-C-methyl-D-erythritol → 2-C-methyl-D-erythritol 2,4-cyclodiphosphate + CMP  (cytosol)
   Genes: ECTW09098_RS08720
   MetaNetX MNXR3474

6. 2C-methyl-D-erythritol 2,4 cyclodiphosphate dehydratase, EC 1.17.7.1
   2-C-methyl-D-erythritol 2,4-cyclodiphosphate + Nicotinamide adenine dinucleotide - reduced → 1-hydroxy-2-methyl-2-(E)-butenyl 4-diphosphate + Water + Nicotinamide adenine dinucleotide  (cytosol)
   Genes: ECTW09098_RS09700
   MetaNetX MNXR55700

7. 1-hydroxy-2-methyl-2-(E)-butenyl 4-diphosphate reductase (dmpp), EC 1.17.1.2
   1-hydroxy-2-methyl-2-(E)-butenyl 4-diphosphate + proton + Nicotinamide adenine dinucleotide - reduced → Dimethylallyl diphosphate + Water + Nicotinamide adenine dinucleotide  (cytosol)
   Genes: ECTW09098_RS24795
   MetaNetX MNXR68731

8. 4-hydroxy-3-methylbut-2-enyl diphosphate reductase (NADP), reversible, EC 1.17.1.2
   1-hydroxy-2-methyl-2-(E)-butenyl 4-diphosphate + proton + Nicotinamide adenine dinucleotide phosphate - reduced ⇌ Dimethylallyl diphosphate + Water + Nicotinamide adenine dinucleotide phosphate  (cytosol)
   Genes: ECTW09098_RS24795
   MetaNetX MNXR71767

9. 1-hydroxy-2-methyl-2-(E)-butenyl 4-diphosphate reductase (ipdp), EC 1.17.1.2
   1-hydroxy-2-methyl-2-(E)-butenyl 4-diphosphate + proton + Nicotinamide adenine dinucleotide - reduced → Water + Isopentenyl diphosphate + Nicotinamide adenine dinucleotide  (cytosol)
   Genes: ECTW09098_RS24795
   MetaNetX MNXR55660

10. geranylgeranyltranstransferase, EC 2.5.1.81
   2-trans,6-trans,10-trans-geranylgeranyl diphosphate(3-) + Isopentenyl diphosphate → all-trans-Pentaprenyl diphosphate + Diphosphate  (cytosol)
   Genes: ECTW09098_RS06505
   MetaNetX MNXR71442

11. trans-pentaprenyltranstransferase, EC 2.5.1.90
   Isopentenyl diphosphate + all-trans-Pentaprenyl diphosphate → all-trans-Hexaprenyl diphosphate + Diphosphate  (cytosol)
   Genes: ECTW09098_RS06505
   MetaNetX MNXR74519

12. trans-hexaprenyltranstransferase, EC 2.5.1.30
   all-trans-Hexaprenyl diphosphate + Isopentenyl diphosphate → all-trans-Heptaprenyl diphosphate + Diphosphate  (cytosol)
   Genes: ECTW09098_RS06505
   MetaNetX MNXR69238

13. all-trans-Heptaprenyltransferase, EC 2.5.1.90
   all-trans-Heptaprenyl diphosphate + Isopentenyl diphosphate → all-trans-Octaprenyl diphosphate + Diphosphate  (cytosol)
   Genes: ECTW09098_RS06505
   MetaNetX MNXR74518

14. prenyl transferase, EC 2.5.1.30
   Farnesyl diphosphate + 4 Isopentenyl diphosphate → all-trans-Heptaprenyl diphosphate + 4 Diphosphate  (cytosol)

15. isopentenyl-diphosphateNAD(P)+ oxidoreductase, EC 1.17.1.2
   1-hydroxy-2-methyl-2-(E)-butenyl 4-diphosphate + proton + Nicotinamide adenine dinucleotide phosphate - reduced → Water + Isopentenyl diphosphate + Nicotinamide adenine dinucleotide phosphate  (cytosol)
   Genes: ECTW09098_RS24795
   MetaNetX MNXR57060

16. solanesyl-diphosphate:4-hydroxybenzoate nonaprenyltransferase
   4-hydroxybenzoate + all-trans-Nonaprenyl diphosphate; solanesyl diphosphate ⇌ Nonaprenyl-4-hydroxybenzoate + Diphosphate  (cytosol)
   Genes: ECTW09098_RS02000

Subsystem: Terpenoid backbone biosynthesis